Path2Models BMID000000141124: Terpenoid backbone biosynthesis
Organism: Geobacter sp. (strain FRC-32)
17 reactions and 13 genes.
The model assigns no subsystems; reactions are grouped by the KEGG pathway of their KEGG reaction, so a group may be only a fragment of its pathway. Arrows are two-way because the pipeline did not curate directions.

1. Acetyl-CoA:acetyl-CoA C-acetyltransferase, EC 2.3.1.16, 2.3.1.9
   CoA + acetoacetyl-CoA(4-) <-> 2 acetyl-CoA(4-)  (intracellular)
   Genes: Geob_0243

2. 1-Deoxy-D-xylulose-5-phosphate pyruvate-lyase (carboxylating), EC 2.2.1.7
   H(+) + pyruvate + D-glyceraldehyde 3-phosphate <-> CO(2) + 1-deoxy-D-xylulose 5-phosphate(2-)  (intracellular)
   Genes: Geob_2629 or Geob_3664

3. 1-Deoxy-D-xylulose-5-phosphate isomeroreductase, EC 1.1.1.267
   H(+) + NADPH + 1-deoxy-D-xylulose 5-phosphate(2-) <-> 2-C-methyl-D-erythritol 4-phosphate(2-) + NADP(+)  (intracellular)
   Genes: Geob_1516

4. CTP: 2-C-Methyl-D-erythritol 4-phosphate cytidylyltransferase, EC 2.7.7.60
   H(+) + diphosphate(3-) + 4-CDP-2-C-methyl-D-erythritol(2-) <-> H(+) + 2-C-methyl-D-erythritol 4-phosphate(2-) + CTP(3-)  (intracellular)
   Genes: Geob_0560

5. dimethyallyl diphosphate:NADP+ oxidoreductase, EC 1.17.1.2
   Dimethylallyl diphosphate + H2O + NADP(+) <-> H(+) + NADPH + 1-hydroxy-2-methyl-2-(E)-butenyl 4-diphosphate  (intracellular)
   Genes: Geob_2363

6. (E)-4-hydroxy-3-methylbut-2-en-1-yl-diphosphate:oxidized ferredoxin oxidoreductase (hydrating), EC 1.17.7.1
   H(+) + 2-C-methyl-D-erythritol 2,4-cyclic diphosphate(2-) + 2 reduced ferredoxin <-> 2 oxidized ferredoxin + H2O + 1-hydroxy-2-methyl-2-(E)-butenyl 4-diphosphate  (intracellular)
   Genes: Geob_2400

7. R08210, EC 1.17.1.2
   Dimethylallyl diphosphate + H2O + NAD(+) <-> H(+) + NADH(2-) + 1-hydroxy-2-methyl-2-(E)-butenyl 4-diphosphate  (intracellular)
   Genes: Geob_2363

8. isopentenyl-diphosphate:NAD(P)+ oxidoreductase, EC 1.17.1.2
   H2O + NADP(+) + Isopentenyl diphosphate <-> H(+) + NADPH + 1-hydroxy-2-methyl-2-(E)-butenyl 4-diphosphate  (intracellular)
   Genes: Geob_2363

9. isopentenyl-diphosphate:NAD+ oxidoreductase, EC 1.17.1.2
   H2O + NAD(+) + Isopentenyl diphosphate <-> H(+) + NADH(2-) + 1-hydroxy-2-methyl-2-(E)-butenyl 4-diphosphate  (intracellular)
   Genes: Geob_2363

10. ATP:4-(Cytidine 5'-diphospho)-2-C-methyl-D-erythritol 2-phosphotransferase, EC 2.7.1.148
   H(+) + 4-CDP-2-C-methyl-D-erythritol 2-phosphate + ADP <-> 4-CDP-2-C-methyl-D-erythritol(2-) + ATP  (intracellular)
   Genes: Geob_1565

11. 2-Phospho-4-(cytidine 5'-diphospho)-2-C-methyl-D-erythritol CMP-lyase (cyclizing), EC 4.6.1.12
   4-CDP-2-C-methyl-D-erythritol 2-phosphate <-> 2-C-methyl-D-erythritol 2,4-cyclic diphosphate(2-) + CMP  (intracellular)
   Genes: Geob_0559

12. GPPSYN-RXN, EC 2.5.1.1, 2.5.1.10, 2.5.1.29
   Dimethylallyl diphosphate + Isopentenyl diphosphate <-> Geranyl diphosphate + diphosphate(3-)  (intracellular)
   Genes: Geob_2628

13. Geranyl-diphosphate:isopentenyl-diphosphate geranyltrans-transferase, EC 2.5.1.1, 2.5.1.10, 2.5.1.29
   Geranyl diphosphate + Isopentenyl diphosphate <-> diphosphate(3-) + Farnesyl diphosphate  (intracellular)
   Genes: Geob_2628

14. (2E,6E)-farnesyl-diphosphate:isopentenyl-diphosphate cistransferase (adding 8 isopentenyl units), EC 2.5.1.31
   Farnesyl diphosphate + 8 Isopentenyl diphosphate <-> 8 diphosphate(3-) + Undecaprenyl diphosphate  (intracellular)
   Genes: Geob_1518

15. trans,trans-Farnesyl-diphosphate:isopentenyl-diphosphate farnesyltranstransferase, EC 2.5.1.29
   Farnesyl diphosphate + Isopentenyl diphosphate <-> diphosphate(3-) + Geranylgeranyl diphosphate  (intracellular)
   Genes: Geob_2628

16. (2E,6E)-farnesyl-diphosphate:isopentenyl-diphosphate farnesyltranstransferase (adding 5 isopentenyl units), EC 2.5.1.90
   Farnesyl diphosphate + 5 Isopentenyl diphosphate <-> 5 diphosphate(3-) + all-trans-Octaprenyl diphosphate  (intracellular)
   Genes: Geob_1532

17. CAAX protease, EC 3.4.22.-, 3.4.24.84
   H2O + S-Farnesyl protein <-> a peptide + Protein C-terminal S-farnesyl-L-cysteine  (intracellular)
   Genes: Geob_0885